One subsystem of B_wexlerae (DriesClose/Validation-PaRMMoSaHN), a genome-scale metabolic model of an organism or community that the file does not name: 8 reactions and 3 genes.

1. ATP:D-glucose 6-phosphotransferase, EC 2.7.1.1, 2.7.1.2
   D-Glucose + ATP => H+ + ADP + D-glucose-6-phosphate  (cytosol)
   Genes: KMAKEL_04470

2. alpha-D-Glucose 1-phosphate 1,6-phosphomutase, EC 5.4.2.2, 2.7.5.1
   Glucose-1-phosphate <=> D-glucose-6-phosphate  (cytosol)
   Genes: KMAKEL_07510

3. D-Ribose 1,5-phosphomutase, EC 5.4.2.7, 2.7.5.6
   Ribose 1-phosphate <=> ribose-5-phosphate  (cytosol)
   Genes: KMAKEL_07510 or KMAKEL_08225

4. ATP:beta-D-glucose 6-phosphotransferase, EC 2.7.1.1, 2.7.1.2
   beta-D-Glucose + ATP => H+ + ADP + beta-D-Glucose 6-phosphate  (cytosol)
   Genes: KMAKEL_04470

5. alpha-D-glucose 1,6-phosphomutase, EC 5.4.2.2, 2.7.5.1
   Glucose-1-phosphate <=> beta-D-Glucose 6-phosphate  (cytosol)
   Genes: KMAKEL_07510

6. alpha-D-Hexose 1-phosphate 1,6-phosphomutase, EC 5.4.2.2, 2.7.5.1
   alpha-D-Hexose 1-phosphate <=> alpha-D-Hexose 6-phosphate  (cytosol)
   Genes: KMAKEL_07510

7. D-Ribose 1,5-phosphomutase, EC 5.4.2.7, 2.7.5.6
   Ribose 1-phosphate <=> alpha-D-Ribose 5-phosphate  (cytosol)
   Genes: KMAKEL_07510 or KMAKEL_08225

8. ATP:alpha-D-glucose 6-phosphotransferase, EC 2.7.1.1, 2.7.1.2
   ATP + ALPHA-D-GLUCOSE => H+ + ADP + 6-O-phosphonato-alpha-D-glucopyranose  (cytosol)
   Genes: KMAKEL_04470

Genes: KMAKEL_04470, KMAKEL_07510, KMAKEL_08225

Subsystem: GDP-glucose biosynthesis